filtered-Reactions.tbl (DriesClose/Validation-PaRMMoSaHN): anaerobic energy metabolism (invertebrates, cytosol)
Organism: an organism or community that the file does not name
16 reactions and 8 genes.

1. ATP:pyruvate 2-O-phosphotransferase (rxn00148_c0), EC 2.7.1.40
   H+ + ADP + Phosphoenolpyruvate -> Pyruvate + ATP  (cytosol)
   Genes: EGBHEG_06850 or EGBHEG_25260

2. L-Aspartate:2-oxoglutarate aminotransferase (rxn00260_c0), EC 2.6.1.1
   2-Oxoglutarate + L-Aspartate <-> L-Glutamate + Oxaloacetate  (cytosol)
   Genes: EGBHEG_00200 or EGBHEG_09735 or EGBHEG_10665

3. L-Phenylalanine:2-oxoglutarate aminotransferase (rxn00493_c0), EC 2.6.1.1, 2.6.1.57, 2.6.1.27
   2-Oxoglutarate + L-Phenylalanine <-> L-Glutamate + Phenylpyruvate  (cytosol)
   Genes: EGBHEG_00200 or EGBHEG_09735 or EGBHEG_10665

4. L-Tyrosine:2-oxoglutarate aminotransferase (rxn00527_c0), EC 2.6.1.1
   2-Oxoglutarate + L-Tyrosine <-> L-Glutamate + p-hydroxyphenylpyruvate  (cytosol)
   Genes: EGBHEG_00200 or EGBHEG_09735 or EGBHEG_10665

5. L-Cysteine:2-oxoglutarate aminotransferase (rxn00647_c0), EC 2.6.1.1
   2-Oxoglutarate + L-Cysteine <-> L-Glutamate + Mercaptopyruvate  (cytosol)
   Genes: EGBHEG_00200 or EGBHEG_09735 or EGBHEG_10665

6. L-Cysteate:2-oxoglutarate aminotransferase (rxn01757_c0), EC 2.6.1.1
   2-Oxoglutarate + L-Cysteate <-> L-Glutamate + 3-Sulfopyruvate  (cytosol)
   Genes: EGBHEG_00200 or EGBHEG_09735 or EGBHEG_10665

7. 3-Sulfino-L-alanine:2-oxoglutarate aminotransferase (rxn01906_c0), EC 2.6.1.1
   2-Oxoglutarate + 3-Sulfinoalanine <-> L-Glutamate + 3-Sulfinopyruvate  (cytosol)
   Genes: EGBHEG_00200 or EGBHEG_09735 or EGBHEG_10665

8. L-erythro-4-Hydroxyglutamate:2-oxoglutarate aminotransferase (rxn15507_c0), EC 2.6.1.1
   2-Oxoglutarate + (2S,4R)-2-amino-4-hydroxypentanedioate <-> L-Glutamate + (2R)-2-hydroxy-4-oxopentanedioate  (cytosol)
   Genes: EGBHEG_00200 or EGBHEG_09735 or EGBHEG_10665

9. alanine racemase (rxn00283_c0), EC 5.1.1.10, 5.1.1.1
   L-Alanine <-> D-Alanine  (cytosol)
   Genes: EGBHEG_02790 or EGBHEG_05020 or EGBHEG_10845

10. GTP:pyruvate 2-O-phosphotransferase (rxn00304_c0), EC 2.7.1.40
   H+ + Phosphoenolpyruvate + GDP -> Pyruvate + GTP  (cytosol)
   Genes: EGBHEG_06850 or EGBHEG_25260

11. CTP:pyruvate 2-O-phosphotransferase (rxn00411_c0), EC 2.7.1.40
   H+ + Phosphoenolpyruvate + CDP -> Pyruvate + CTP  (cytosol)
   Genes: EGBHEG_06850 or EGBHEG_25260

12. UTP:pyruvate 2-O-phosphotransferase (rxn00460_c0), EC 2.7.1.40
   H+ + UDP + Phosphoenolpyruvate -> Pyruvate + UTP  (cytosol)
   Genes: EGBHEG_06850 or EGBHEG_25260

13. ITP:pyruvate 2-O-phosphotransferase (rxn00517_c0), EC 2.7.1.40
   H+ + Phosphoenolpyruvate + IDP -> Pyruvate + ITP  (cytosol)
   Genes: EGBHEG_06850 or EGBHEG_25260

14. dATP:pyruvate 2-O-phosphotransferase (rxn00840_c0), EC 2.7.1.40
   H+ + Phosphoenolpyruvate + dADP -> Pyruvate + dATP  (cytosol)
   Genes: EGBHEG_06850 or EGBHEG_25260

15. dGTP:pyruvate 2-O-phosphotransferase (rxn01354_c0), EC 2.7.1.40
   H+ + Phosphoenolpyruvate + dGDP -> Pyruvate + dGTP  (cytosol)
   Genes: EGBHEG_06850 or EGBHEG_25260

16. NTP:pyruvate O2-phosphotransferase (rxn01667_c0), EC 2.7.1.40
   H+ + Phosphoenolpyruvate + NDP -> Pyruvate + NTP  (cytosol)
   Genes: EGBHEG_06850 or EGBHEG_25260